One subsystem of . (ModelSEED/MicrobiomeNotebooks), a genome-scale metabolic model of Ligilactobacillus ruminis ATCC 25644: 17 reactions and 20 genes.
The model file names no subsystems; reactions are grouped by the subsystem or pathway that their identifiers have in BiGG, VMH, KEGG or MetaCyc, so a group may be only a fragment of its pathway.

reaction | equation | compartment | EC | gene rule | PMID
L-Arginine iminohydrolase | H2O + L-Arginine -> NH3 + Citrulline | cytosol | 3.5.3.6 | HPANHD_09345 | -
N-acetyl-L-citrulline amidohydrolase | H2O + N-Acetyl-L-citrulline <-> Acetate + Citrulline | cytosol | 3.5.1.16 | HPANHD_09120 or HPANHD_09795 or HPANHD_09120 or HPANHD_09795 | -
N2-Acetyl-L-ornithine amidohydrolase | H2O + N-Acetylornithine <-> Acetate + Ornithine | cytosol | 3.5.1.14, 3.5.1.16 | HPANHD_09120 or HPANHD_09795 or HPANHD_09120 or HPANHD_09795 | -
N2-Acetyl-L-ornithine:L-glutamate N-acetyltransferase | L-Glutamate + N-Acetylornithine <-> Ornithine + N-Acetyl-L-glutamate | cytosol | 2.3.1.35 | HPANHD_09640 | -
L-ornithine carboxy-lyase (putrescine-forming) | Ornithine + H+ -> CO2 + Putrescine | cytosol | 4.1.1.17 | HPANHD_09965 | -
Carbamoyl-phosphate:L-ornithine carbamoyltransferase | Ornithine + Carbamoylphosphate -> Phosphate + H+ + Citrulline | cytosol | 2.1.3.3 | HPANHD_09625 | -
ATP:N-acetyl-L-glutamate 5-phosphotransferase | ATP + N-Acetyl-L-glutamate <-> ADP + n-acetylglutamyl-phosphate | cytosol | 2.7.2.8 | HPANHD_09635 or HPANHD_09635 | -
N-acetyl-L-glutamate-5-semialdehyde:NADP+ 5-oxidoreductase (phosphrylating) | NADPH + H+ + n-acetylglutamyl-phosphate -> NADP + Phosphate + 2-Acetamido-5-oxopentanoate | cytosol | 1.2.1.38 | HPANHD_09645 | -
N2-Acetyl-L-ornithine:2-oxoglutarate aminotransferase | 2-Oxoglutarate + N-Acetylornithine <-> L-Glutamate + 2-Acetamido-5-oxopentanoate | cytosol | 2.6.1.11 | HPANHD_09630 | -
ATP:L-glutamate 5-phosphotransferase | ATP + L-Glutamate -> ADP + L-Glutamyl 5-phosphate | cytosol | 2.7.2.11 | HPANHD_00995 | -
L-glutamate-5-semialdehyde:NADP+ 5-oxidoreductase (phosphorylating) | NADPH + H+ + L-Glutamyl 5-phosphate -> NADP + Phosphate + L-Glutamate5-semialdehyde | cytosol | 1.2.1.41 | HPANHD_01000 | -
L-glutamate 5-semialdehyde dehydratase (spontaneous) | L-Glutamate5-semialdehyde -> H2O + H+ + 1-Pyrroline-5-carboxylate | cytosol | - | - | -
L-Proline:NADP+ 5-oxidoreductase | NADP + L-Proline <-> NADPH + 2 H+ + 1-Pyrroline-5-carboxylate | cytosol | 1.5.1.2 | HPANHD_01935 | -
L-Proline:NAD+ 5-oxidoreductase | NAD + L-Proline <-> NADH + 2 H+ + 1-Pyrroline-5-carboxylate | cytosol | 1.5.1.2 | HPANHD_01935 | -
Acetyl-CoA:L-glutamate N-acetyltransferase | Acetyl-CoA + L-Glutamate -> CoA + H+ + N-Acetyl-L-glutamate | cytosol | 2.3.1.1 | HPANHD_09640 or HPANHD_00930 or HPANHD_01715 or HPANHD_02940 or HPANHD_03165 or HPANHD_03765 or HPANHD_05750 or HPANHD_06115 | -
4-Guanidinobutanamide amidohydrolase | H2O + 4-Guanidinobutanamide -> NH3 + 4-Guanidinobutanoate | cytosol | 3.5.1.4 | HPANHD_09195 | -
rxn05129 | Phosphocreatine -> Phosphate + Creatinine | cytosol | - | - | -

Genes: HPANHD_00995, HPANHD_09640, HPANHD_00930, HPANHD_01715, HPANHD_02940, HPANHD_03165, HPANHD_03765, HPANHD_05750, HPANHD_06115, HPANHD_09965, HPANHD_09345, HPANHD_09630, HPANHD_09195, HPANHD_09635, HPANHD_01935, HPANHD_09120, HPANHD_09795, HPANHD_01000, HPANHD_09645, HPANHD_09625

Subsystem: Arginine and proline metabolism